AGORA2 Escherichia coli P0304777 3: Nucleotide salvage pathway
Organism: Escherichia coli P0304777 3
4 reactions and 4 genes.

reaction | equation | compartment | EC | gene rule | PMID
Adenine Phosphoribosyltransferase | Adenine + 5-Phospho-alpha-D-ribose 1-diphosphate => AMP + Diphosphate | cytosol | 2.4.2.7, 2.4.2.8 | ECP03047773_RS20060 | -
Guanine Phosphoribosyltransferase | Guanine + 5-Phospho-alpha-D-ribose 1-diphosphate => GMP + Diphosphate | cytosol | 2.4.2.22, 2.4.2.7, 2.4.2.8 | ECP03047773_RS21605 or ECP03047773_RS21005 | -
Hypoxanthine Phosphoribosyltransferase (Hypoxanthine) | Hypoxanthine + 5-Phospho-alpha-D-ribose 1-diphosphate => IMP + Diphosphate | cytosol | 2.4.2.8 | ECP03047773_RS21605 | -
uracil phosphoribosyltransferase | 5-Phospho-alpha-D-ribose 1-diphosphate + uracil => Diphosphate + UMP | cytosol | 2.4.2.9 | ECP03047773_RS09855 and unknown gene | -